Carbon fixation pathways in prokaryotes in Zymomonas mobilis subsp. mobilis (strain NCIB 11163)
Subsystem of Path2Models BMID000000140846, a genome-scale metabolic model of Zymomonas mobilis subsp. mobilis (strain NCIB 11163). It holds 18 reactions and 26 genes.
The model assigns no subsystems; reactions are grouped by the KEGG pathway of their KEGG reaction, so a group may be only a fragment of its pathway. Arrows are two-way because the pipeline did not curate directions.

- ADP + phosphate + succinyl-CoA(5-) <=> CoA + succinate(2-) + ATP in the intracellular. Succinate:CoA ligase (ADP-forming) (EC 6.2.1.4, 6.2.1.5), encoded by Za10_0687 or Za10_1718.
- H(+) + succinate(2-) + FAD <=> H(+) + FADH2 + fumarate(2-) in the intracellular. Succinate:(acceptor) oxidoreductase (EC 1.3.5.1, 1.3.99.1), encoded by Za10_0685 or Za10_0686.
- H2O + fumarate(2-) <=> (S)-malate in the intracellular. (S)-malate hydro-lyase (fumarate-forming) (EC 4.2.1.2), encoded by Za10_0043.
- succinyl-CoA(5-) + (S)-malate <=> (S)-malyl-CoA + succinate(2-) in the intracellular. succinyl-CoA:malate CoA-transferase (EC 2.8.3.-), encoded by Za10_0687 or Za10_1718.
- H2O + cis-aconitate(3-) <=> isocitrate(3-) in the intracellular. isocitrate hydro-lyase (cis-aconitate-forming) (EC 4.2.1.3), encoded by Za10_0710.
- CO(2) + 2-oxoglutarate + NADPH <=> NADP(+) + isocitrate(3-) in the intracellular. Isocitrate:NADP+ oxidoreductase (decarboxylating) (EC 1.1.1.42), encoded by Za10_0709.
- (6R)-5,10-methylenetetrahydrofolate + NADP(+) <=> (6R)-5,10-methenyltetrahydrofolate + NADPH in the intracellular. 5,10-methylenetetrahydrofolate:NADP+ oxidoreductase (EC 1.5.1.5), encoded by Za10_0385.
- H2O + (6R)-5,10-methenyltetrahydrofolate <=> H(+) + 10-formyltetrahydrofolate(2-) in the intracellular. 5,10-Methenyltetrahydrofolate 5-hydrolase (decyclizing) (EC 3.5.4.9, 6.3.4.3), encoded by Za10_0385.
- ATP + formate + (6S)-5,6,7,8-tetrahydrofolate <=> 10-formyltetrahydrofolate(2-) + ADP + phosphate in the intracellular. Formate:tetrahydrofolate ligase (ADP-forming) (EC 3.5.4.9, 6.3.4.3), encoded by Za10_0795 or Za10_0564 or Za10_1148.
- H2O + cis-aconitate(3-) <=> citrate in the intracellular. citrate hydro-lyase (cis-aconitate-forming) (EC 4.2.1.3, 4.2.1.4), encoded by Za10_0710.
- CoA + citrate + ATP <=> acetyl-CoA(4-) + oxaloacetate + ADP + phosphate in the intracellular. acetyl-CoA:oxaloacetate C-acetyltransferase [(pro-S)-carboxymethyl-forming, ADP-phosphorylating] (EC 2.3.3.8, 4.1.3.6), encoded by Za10_1206 or Za10_0767.
- H(+) + malonyl-CoA(5-) + ADP + phosphate <=> acetyl-CoA(4-) + ATP + bicarbonate in the intracellular. Acetyl-CoA:carbon-dioxide ligase (ADP-forming) (EC 6.4.1.2), encoded by Za10_0538 or Za10_0539 or Za10_0659 or Za10_0674.
- H(+) + CO(2) + reduced ferredoxin + acetyl-CoA(4-) <=> CoA + oxidized ferredoxin + pyruvate in the intracellular. pyruvate:ferredoxin 2-oxidoreductase (CoA-acetylating) (EC 1.2.7.-, 1.2.7.1), encoded by Za10_0743 or Za10_0745 or Za10_1608 or Za10_1609 or Za10_1639.
- 2 H(+) + CO(2) + 2 reduced ferredoxin + succinyl-CoA(5-) <=> CoA + 2 oxidized ferredoxin + 2-oxoglutarate in the intracellular. 2-oxoglutarate:ferredoxin oxidoreductase (decarboxylating) (EC 1.2.7.3), encoded by Za10_0743.
- H2O + pyruvate + ATP <=> 2 H(+) + AMP + phosphoenolpyruvate + phosphate in the intracellular. ATP:pyruvate,water phosphotransferase (EC 2.7.9.2), encoded by Za10_1054.
- H(+) + oxaloacetate + phosphate <=> CO(2) + H2O + phosphoenolpyruvate in the intracellular. phosphate:oxaloacetate carboxy-lyase (adding phosphate;phosphoenolpyruvate-forming) (EC 4.1.1.31), encoded by Za10_1705.
- H(+) + NADH(2-) + (6R)-5,10-methylenetetrahydrofolate <=> 5-methyltetrahydrofolate(2-) + NAD(+) in the intracellular. 5-methyltetrahydrofolate:NAD+ oxidoreductase (EC 1.5.1.20), encoded by Za10_1478.
- (3S)-citramalyl-CoA(5-) <=> mesaconyl-C4-CoA + H2O in the intracellular. (3S)-citramalyl-CoA hydro-lyase (mesaconyl-C4-CoA-forming), encoded by Za10_0768.